Reactions with no subsystem in Levilactobacillus brevis (part 1 of 3)
Subsystem of Lactobacillus brevis strain NPS-QW-145 (Tjmoutinho/Lactobacillus), a genome-scale metabolic model of Levilactobacillus brevis. It holds 297 reactions and 220 genes.

1. N-Acyl-L-aspartate amidohydrolase (rxn00390_c), EC 3.5.1.15
   H2O + N-Acyl-L-aspartate <-> L-Aspartate + Carboxylic acid  (cytosol)
   Genes: 1580__SBML_DOTBSBML_DOT__peg_._545

2. aminopeptidase (rxn12637_c), EC 3.4.13.18
   H2O + gly-asp-L <-> Glycine + L-Aspartate  (cytosol)
   Genes: (1580__SBML_DOTBSBML_DOT__peg_._2283 or 1580__SBML_DOTBSBML_DOT__peg_._2368) or 1580__SBML_DOTBSBML_DOT__peg_._1300

3. Gly-Phe aminopeptidase (rxn12846_c), EC 3.4.11.2
   H2O + Gly-Phe <-> Glycine + L-Phenylalanine  (cytosol)
   Genes: (1580__SBML_DOTBSBML_DOT__peg_._2283 or 1580__SBML_DOTBSBML_DOT__peg_._2368) or 1580__SBML_DOTBSBML_DOT__peg_._1300

4. aminopeptidase (rxn12641_c), EC 3.4.13.18
   H2O + L-alanylglycine <-> Glycine + L-Alanine  (cytosol)
   Genes: (1580__SBML_DOTBSBML_DOT__peg_._2283 or 1580__SBML_DOTBSBML_DOT__peg_._2368) or 1580__SBML_DOTBSBML_DOT__peg_._1300

5. Gly-Try aminopeptidase (rxn12847_c), EC 3.4.11.2
   H2O + Gly-Tyr <-> Glycine + L-Tyrosine  (cytosol)
   Genes: (1580__SBML_DOTBSBML_DOT__peg_._2283 or 1580__SBML_DOTBSBML_DOT__peg_._2368) or 1580__SBML_DOTBSBML_DOT__peg_._1300

6. aminopeptidase (rxn12646_c), EC 3.4.13.18
   H2O + Gly-Gln <-> Glycine + L-Glutamine  (cytosol)
   Genes: (1580__SBML_DOTBSBML_DOT__peg_._2283 or 1580__SBML_DOTBSBML_DOT__peg_._2368) or 1580__SBML_DOTBSBML_DOT__peg_._1300

7. Gly-Cys aminopeptidase (rxn12844_c), EC 3.4.11.2
   H2O + Gly-Cys <-> Glycine + L-Cysteine  (cytosol)
   Genes: (1580__SBML_DOTBSBML_DOT__peg_._2283 or 1580__SBML_DOTBSBML_DOT__peg_._2368) or 1580__SBML_DOTBSBML_DOT__peg_._1300

8. methionyl aminopeptidase (rxn12634_c)
   H2O + gly-glu-L <-> L-Glutamate + Glycine  (cytosol)
   Genes: (1580__SBML_DOTBSBML_DOT__peg_._2283 or 1580__SBML_DOTBSBML_DOT__peg_._2368) or 1580__SBML_DOTBSBML_DOT__peg_._1300

9. 10-Formyltetrahydrofolate:L-glutamate ligase (ADP-forming) (rxn01210_c), EC 6.3.2.12, 6.3.2.17
   ATP + L-Glutamate + 10-Formyltetrahydrofolate -> ADP + Phosphate + H+ + 10-Formyl-THF-L-glutamate  (cytosol)
   Genes: 1580__SBML_DOTBSBML_DOT__peg_._1125 and 1580__SBML_DOTBSBML_DOT__peg_._1125

10. methionyl aminopeptidase (rxn12640_c)
   H2O + ala-L-glu-L <-> L-Glutamate + L-Alanine  (cytosol)
   Genes: (1580__SBML_DOTBSBML_DOT__peg_._2283 or 1580__SBML_DOTBSBML_DOT__peg_._2368) or 1580__SBML_DOTBSBML_DOT__peg_._1300

11. 4-Hydroxy-L-glutamate:2-oxoglutarate aminotransferase (rxn02339_c), EC 2.6.1.23
   2-Oxoglutarate + 4-Hydroxy-L-glutamate <-> L-Glutamate + 4-Hydroxy-2-oxoglutarate  (cytosol)
   Genes: 1580__SBML_DOTBSBML_DOT__peg_._1428 or 1580__SBML_DOTBSBML_DOT__peg_._2386

12. ATP:L-glutamate 1-phosphotransferase (rxn00181_c), EC 2.7.2.13
   ATP + L-Glutamate + H+ <-> ADP + L-Glutamyl 1-phosphate  (cytosol)
   Genes: 1580__SBML_DOTBSBML_DOT__peg_._983

13. GramPositiveBiomass auto biomass (bio1)
   41.2914 ATP + 0.00793966 NAD + 0.00793966 NADP + 0.00793966 CoA + 0.00793966 FAD + 0.00793966 Pyridoxal phosphate + 0.00793966 S-Adenosyl-L-methionine + 0.261005 L-Glutamate + 0.00793966 Heme + 0.00793966 Mn2+ + 0.409331 Glycine + 0.00793966 Zn2+ + 0.267561 L-Alanine + 0.0424026 GTP + 0.323695 L-Lysine + 0.148326 L-Aspartate + 0.00793966 GSH + 0.00793966 Sulfate + 0.193398 L-Arginine + 0.0261242 CTP + 0.261005 L-Glutamine + 0.216753 L-Serine + 0.00793966 TPP + 0.00793966 Cu2+ + 0.113498 L-Methionine + 0.0282247 UTP + 0.00793966 Ca2+ + 0.0544956 L-Tryptophan + 0.176189 L-Phenylalanine + 41.257 H+ + 0.11104 L-Tyrosine + 0.056954 L-Cysteine + 0.00793966 Tetrahydrofolate + 0.00793966 Cl- + 0.34746 L-Leucine + 0.0145633 dATP + 0.00793966 Putrescine + 0.0819482 L-Histidine + 0.161028 L-Proline + 0.148326 L-Asparagine + 0.00793966 Co2+ + 0.307716 L-Valine + 0.186842 L-Threonine + 0.00793966 Calomide + 0.00793966 10-Formyltetrahydrofolate + 0.00793966 K+ + 0.00793966 Riboflavin + 0.0123112 dGTP + 0.00793966 Mg + 0.00793966 Spermidine + 0.270429 L-Isoleucine + 0.00793966 5-Methyltetrahydrofolate + 0.0123112 dCTP + 0.0145633 TTP + 0.00793966 Siroheme + 0.00180606 Bactoprenyl diphosphate + 0.00793966 Fe2+ + 0.00793966 fe3 + 0.00180606 tcam + 0.00793966 ACP + 0.00793966 2-Demethylmenaquinone 8 + 0.00793966 Menaquinone 8 + 0.00858713 phosphatidylethanolamine dioctadecanoyl + 0.00858713 Phosphatidylglycerol dioctadecanoyl + 0.00793966 Ubiquinone-8 + 0.00180606 Peptidoglycan polymer (n subunits) + 0.00180606 glycerol teichoic acid (n=45), linked, unsubstituted + 0.00180606 glycerol teichoic acid (n=45), linked, D-ala substituted + 0.00180606 glycerol teichoic acid (n=45), linked, glucose substituted + 0.00858713 Diisoheptadecanoylphosphatidylethanolamine + 0.00858713 Dianteisoheptadecanoylphosphatidylethanolamine + 0.00858713 Diisoheptadecanoylphosphatidylglycerol + 0.00858713 Dianteisoheptadecanoylphosphatidylglycerol + 0.00180606 Stearoyllipoteichoic acid (n=24), linked, unsubstituted + 0.00180606 Isoheptadecanoyllipoteichoic acid (n=24), linked, unsubstituted + 0.00180606 Anteisoheptadecanoyllipoteichoic acid (n=24), linked, unsubstituted + 0.00180606 Stearoyllipoteichoic acid (n=24), linked, glucose substituted + 0.00180606 Isoheptadecanoyllipoteichoic acid (n=24), linked, glucose substituted + 0.00180606 Anteisoheptadecanoyllipoteichoic acid (n=24), linked, glucose substituted + 0.00180606 Stearoyllipoteichoic acid (n=24), linked, N-acetyl-D-glucosamine + 0.00180606 Isoheptadecanoyllipoteichoic acid (n=24), linked, N-acetyl-D-glucosamine + 0.00180606 Anteisoheptadecanoyllipoteichoic acid (n=24), linked, N-acetyl-D-glucosamine + 0.00180606 Stearoyllipoteichoic acid (n=24), linked, D-alanine substituted + 0.00180606 Isoheptadecanoyllipoteichoic acid (n=24), linked, D-alanine substituted + 0.00180606 Anteisoheptadecanoyllipoteichoic acid (n=24), linked, D-alanine substituted + 0.00858713 Stearoylcardiolipin (B. subtilis) + 0.00858713 Isoheptadecanoylcardiolipin (B. subtilis) + 0.00858713 Anteisoheptadecanoylcardiolipin (B. subtilis) + Protein biosynthesis + DNA replication + RNA transcription -> 45.354 H2O + 41.257 ADP + 41.2491 Phosphate + 0.184895 PPi + 0.00793966 Dimethylbenzimidazole + 0.00793966 Cobinamide + Biomass + 0.00793966 apo-ACP + 0.00722423 Peptidoglycan polymer (n-1 subunits)  (cytosol)

14. Teichoic acid (glucose substituted) export (rxn10195_c), EC 3.6.3.40
   Prenol-45n teichoic acid-glucose substituted + Peptidoglycan polymer (n-1 subunits) <-> H+ + Undecaprenylphosphate + glycerol teichoic acid (n=45), linked, glucose substituted  (cytosol)
   Genes: 1580__SBML_DOTBSBML_DOT__peg_._1017 and 1580__SBML_DOTBSBML_DOT__peg_._1569

15. Teichoic acid (unsubstituted) export (rxn10194_c), EC 3.6.3.40
   Prenol-45n teichoic acid + Peptidoglycan polymer (n-1 subunits) <-> H+ + Undecaprenylphosphate + glycerol teichoic acid (n=45), linked, unsubstituted  (cytosol)
   Genes: 1580__SBML_DOTBSBML_DOT__peg_._1017 and 1580__SBML_DOTBSBML_DOT__peg_._1569

16. Teichoic acid (D-alanine substituted) export (rxn10196_c), EC 3.6.3.40
   Prenol-45n teichoic acid-alanine substituted + Peptidoglycan polymer (n-1 subunits) <-> H+ + Undecaprenylphosphate + glycerol teichoic acid (n=45), linked, D-ala substituted  (cytosol)
   Genes: 1580__SBML_DOTBSBML_DOT__peg_._1017 and 1580__SBML_DOTBSBML_DOT__peg_._1569

17. Peptidoglycan subunit synthesis (rxn10199_c)
   Undecaprenyl-diphospho-N-acetylmuramoyl--N-acetylglucosamine-L-ala-D-glu-meso-2-6-diaminopimeloyl-D-ala-D-ala + Peptidoglycan polymer (n-1 subunits) <-> Bactoprenyl diphosphate + Peptidoglycan polymer (n subunits)  (cytosol)
   Genes: 1580__SBML_DOTBSBML_DOT__peg_._1432 or 1580__SBML_DOTBSBML_DOT__peg_._1838

18. methionyl aminopeptidase (rxn12644_c)
   H2O + ala-L-Thr-L <-> L-Alanine + L-Threonine  (cytosol)
   Genes: (1580__SBML_DOTBSBML_DOT__peg_._2283 or 1580__SBML_DOTBSBML_DOT__peg_._2368) or 1580__SBML_DOTBSBML_DOT__peg_._1300

19. aminopeptidase (rxn12639_c), EC 3.4.13.18
   H2O + Ala-Gln <-> L-Alanine + L-Glutamine  (cytosol)
   Genes: (1580__SBML_DOTBSBML_DOT__peg_._2283 or 1580__SBML_DOTBSBML_DOT__peg_._2368) or 1580__SBML_DOTBSBML_DOT__peg_._1300

20. aminopeptidase (rxn12633_c), EC 3.4.13.18
   H2O + ala-L-asp-L <-> L-Alanine + L-Aspartate  (cytosol)
   Genes: (1580__SBML_DOTBSBML_DOT__peg_._2283 or 1580__SBML_DOTBSBML_DOT__peg_._2368) or 1580__SBML_DOTBSBML_DOT__peg_._1300

21. aminopeptidase (rxn12642_c), EC 3.4.13.18
   H2O + Ala-His <-> L-Alanine + L-Histidine  (cytosol)
   Genes: (1580__SBML_DOTBSBML_DOT__peg_._2283 or 1580__SBML_DOTBSBML_DOT__peg_._2368) or 1580__SBML_DOTBSBML_DOT__peg_._1300

22. methionyl aminopeptidase (rxn12636_c)
   H2O + H+ + met-L-ala-L <-> L-Alanine + L-Methionine  (cytosol)
   Genes: (1580__SBML_DOTBSBML_DOT__peg_._2283 or 1580__SBML_DOTBSBML_DOT__peg_._2368) or 1580__SBML_DOTBSBML_DOT__peg_._1300

23. aminopeptidase (rxn12635_c), EC 3.4.13.18
   H2O + Gly-Met <-> Glycine + L-Methionine  (cytosol)
   Genes: (1580__SBML_DOTBSBML_DOT__peg_._2283 or 1580__SBML_DOTBSBML_DOT__peg_._2368) or 1580__SBML_DOTBSBML_DOT__peg_._1300

24. Gly-Leu aminopeptidase (rxn12845_c), EC 3.4.11.2
   H2O + Gly-Leu <-> Glycine + L-Leucine  (cytosol)
   Genes: (1580__SBML_DOTBSBML_DOT__peg_._2283 or 1580__SBML_DOTBSBML_DOT__peg_._2368) or 1580__SBML_DOTBSBML_DOT__peg_._1300

25. Glycodeoxycholate amidohydrolase (rxn03094_c), EC 3.5.1.24
   H2O + Glycodeoxycholate <-> Glycine + Deoxycholate  (cytosol)
   Genes: 1580__SBML_DOTBSBML_DOT__peg_._1576 or 1580__SBML_DOTBSBML_DOT__peg_._1596 or 1580__SBML_DOTBSBML_DOT__peg_._674

26. methionyl aminopeptidase (rxn12645_c)
   H2O + gly-asn-L <-> Glycine + L-Asparagine  (cytosol)
   Genes: (1580__SBML_DOTBSBML_DOT__peg_._2283 or 1580__SBML_DOTBSBML_DOT__peg_._2368) or 1580__SBML_DOTBSBML_DOT__peg_._1300

27. Taurodeoxycholate amidohydrolase (rxn03095_c), EC 3.5.1.24
   H2O + Taurodeoxycholate <-> Taurine + Deoxycholate  (cytosol)
   Genes: 1580__SBML_DOTBSBML_DOT__peg_._1576 or 1580__SBML_DOTBSBML_DOT__peg_._1596 or 1580__SBML_DOTBSBML_DOT__peg_._674

28. thiazole phosphate synthesis (rxn09310_c)
   ATP + L-Tyrosine + L-Cysteine + 1-deoxy-D-xylulose5-phosphate -> H2O + CO2 + PPi + AMP + L-Alanine + 2 H+ + 4-Methyl-5--2-phosphoethyl-thiazole + 4-Hydroxy-benzylalcohol  (cytosol)
   Genes: 1580__SBML_DOTBSBML_DOT__peg_._1784

29. O-Acylcarnitine acylhydrolase (rxn06062_c), EC 3.1.1.28
   H2O + O-Acylcarnitine <-> Carboxylic acid + H+ + Carnitine  (cytosol)
   Genes: 1580__SBML_DOTBSBML_DOT__peg_._2240

30. Acyl-CoA hydrolase (rxn05824_c), EC 3.1.2.18, 3.1.2.19, 3.1.2.20
   H2O + Acyl-CoA <-> CoA + Carboxylic acid + 2 H+  (cytosol)
   Genes: 1580__SBML_DOTBSBML_DOT__peg_._264

31. rxn07056 (rxn07056_c), EC 3.5.1.1, 3.5.1.12, 3.5.1.19
   H2O + Amide <-> NH3 + Carboxylic acid  (cytosol)
   Genes: 1580__SBML_DOTBSBML_DOT__peg_._2166 or 1580__SBML_DOTBSBML_DOT__peg_._2323 or 1580__SBML_DOTBSBML_DOT__peg_._49

32. isohexadecanoyl-lipoteichoic acid synthesis (n=24), linked, unsubstituted (rxn10297_c), EC 2.7.8.12
   24 CDPglycerol + Diglucosyl-1,2 diisohexadecanoylglycerol <-> 24 CMP + 24 H+ + Isohexadecanoyllipoteichoic acid (n=24), linked, unsubstituted  (cytosol)
   Genes: 1580__SBML_DOTBSBML_DOT__peg_._1568 or 1580__SBML_DOTBSBML_DOT__peg_._687

33. isohexadecanoyl-lipoteichoic acid synthesis (n=24), unlinked, D-alanine substituted (rxn10324_c)
   24 ATP + 24 D-Alanine + Isohexadecanoyllipoteichoic acid (n=24), linked, unsubstituted -> 24 PPi + 24 AMP + 48 H+ + Isohexadecanoyllipoteichoic acid (n=24), linked, D-alanine substituted  (cytosol)
   Genes: 1580__SBML_DOTBSBML_DOT__peg_._1667

34. isohexadecanoyl-lipoteichoic acid synthesis (n=24), linked, glucose substituted (rxn10306_c), EC 2.4.1.52
   24 UDP-glucose + Isohexadecanoyllipoteichoic acid (n=24), linked, unsubstituted <-> 24 UDP + Isohexadecanoyllipoteichoic acid (n=24), linked, glucose substituted  (cytosol)
   Genes: 1580__SBML_DOTBSBML_DOT__peg_._1812 or 1580__SBML_DOTBSBML_DOT__peg_._1813 or 1580__SBML_DOTBSBML_DOT__peg_._1815 or 1580__SBML_DOTBSBML_DOT__peg_._1816 or 1580__SBML_DOTBSBML_DOT__peg_._1818

35. (S,S)-Butane-2,3-diol:NAD+ oxidoreductase (rxn02632_c)
   NAD + (S,S)-2,3-Butanediol <-> NADH + H+ + (S)-Acetoin  (cytosol)
   Genes: 1580__SBML_DOTBSBML_DOT__peg_._2167

36. [Acyl-carrier-protein] acetyltransferase (rxn05457_c)
   CoA + Myristoyl-ACP <-> Myristoyl-CoA + ACP  (cytosol)
   Genes: 1580__SBML_DOTBSBML_DOT__peg_._1349

37. stearyl-ACP:[acyl-carrier-protein] transferase (rxn05459_c), EC 2.3.1.3
   CoA + H+ + Octodecanoyl-ACP <-> strcoa + ACP  (cytosol)
   Genes: 1580__SBML_DOTBSBML_DOT__peg_._1349

38. 13-methyl-tetra-decanoyl-ACP:[acyl-carrier-protein] transferase (rxn05453_c), EC 2.3.1.0
   CoA + 2 H+ + 13-methyl-tetra-decanoyl-ACP <-> fa3coa + ACP  (cytosol)
   Genes: 1580__SBML_DOTBSBML_DOT__peg_._1349

39. 2-methylbutanoyl-CoA:[acyl-carrier-protein] transferase (rxn05358_c), EC 2.3.1.0
   2-Methylbutyryl-CoA + ACP <-> CoA + H+ + 2-methylbutyryl-ACP  (cytosol)
   Genes: 1580__SBML_DOTBSBML_DOT__peg_._1349

40. 4-methyl-3-oxo-hexanoyl-ACP:malonyl-[acyl-carrier-protein] C-acyltransferase (decarboxylating) (rxn05359_c), EC 2.3.1.0
   Malonyl-acyl-carrierprotein- + 2-methylbutyryl-ACP -> CO2 + ACP + 4-methyl-3-oxo-hexanoyl-ACP  (cytosol)
   Genes: 1580__SBML_DOTBSBML_DOT__peg_._1347 and 1580__SBML_DOTBSBML_DOT__peg_._1351

41. 2-methylpropionyl-CoA:[acyl-carrier-protein] transferase (rxn05408_c), EC 2.3.1.0
   Isobutyryl-CoA + ACP <-> CoA + H+ + isobutyryl-ACP  (cytosol)
   Genes: 1580__SBML_DOTBSBML_DOT__peg_._1349

42. 2-methylpropionyl-ACP:malonyl-[acyl-carrier-protein] C-acyltransferase (decarboxylating) (rxn05409_c), EC 2.3.1.0
   Malonyl-acyl-carrierprotein- + isobutyryl-ACP -> CO2 + ACP + 4-methyl-3-oxo-pentanoyl-ACP  (cytosol)
   Genes: 1580__SBML_DOTBSBML_DOT__peg_._1347 and 1580__SBML_DOTBSBML_DOT__peg_._1351

43. 14-methyl-hexa-decanoyl-ACP:[acyl-carrier-protein] transferase (rxn05452_c), EC 2.3.1.0
   CoA + 2 H+ + 14-methyl-hexa-decanoyl-ACP <-> fa12coa + ACP  (cytosol)
   Genes: 1580__SBML_DOTBSBML_DOT__peg_._1349

44. anteisoheptadecanoyl-1-acylglycerol-3-phosphate O-acyltransferase (rxn10215_c), EC 2.3.1.51
   fa12coa + 1-anteisoheptadecanoyl-sn-glycerol 3-phosphate -> CoA + H+ + 1,2-dianteisoheptadecanoyl-sn-glycerol 3-phosphate  (cytosol)

45. anteisoheptadecanoyl-Diacylglycerol kinase (rxn10254_c), EC 2.7.1.107
   ATP + 1,2-Dianteisoheptadecanoyl-sn-glycerol <-> ADP + 1,2-dianteisoheptadecanoyl-sn-glycerol 3-phosphate  (cytosol)
   Genes: 1580__SBML_DOTBSBML_DOT__peg_._1559

46. anteisoheptadecanoyl-phosphatidate cytidylyltransferase (rxn10221_c), EC 2.7.7.41
   CTP + 1,2-dianteisoheptadecanoyl-sn-glycerol 3-phosphate <-> PPi + H+ + CDP-1,2-dianteisoheptadecanoylglycerol  (cytosol)
   Genes: 1580__SBML_DOTBSBML_DOT__peg_._1688

47. anteisoheptadecanoyl-CDPdiacylglycerol:sn-glycerol-3-phosphate 3-phosphatidyltransferase (rxn10260_c), EC 2.7.8.5
   Glycerol-3-phosphate + CDP-1,2-dianteisoheptadecanoylglycerol <-> CMP + Dianteisoheptadecanoylphosphatidylglycerophosphate  (cytosol)
   Genes: 1580__SBML_DOTBSBML_DOT__peg_._1138

48. anteisoheptadecanoyl-Phosphatidylglycerophosphate phosphohydrolase (rxn10266_c), EC 3.1.3.27
   H2O + Dianteisoheptadecanoylphosphatidylglycerophosphate -> Phosphate + H+ + Dianteisoheptadecanoylphosphatidylglycerol  (cytosol)

49. anteisoheptadecanoyl-cardiolipin synthase (rxn10338_c)
   2 Dianteisoheptadecanoylphosphatidylglycerol -> Glycerol + Anteisoheptadecanoylcardiolipin (B. subtilis)  (cytosol)

50. Glycerophosphodiester phosphodiesterase (Glycerophosphoglycerol) (rxn08669_c), EC 3.1.4.46
   H2O + Glycerophosphoglycerol <-> H+ + Glycerol-3-phosphate + Glycerol  (cytosol)
   Genes: 1580__SBML_DOTBSBML_DOT__peg_._1110 or 1580__SBML_DOTBSBML_DOT__peg_._1289 or 1580__SBML_DOTBSBML_DOT__peg_._411

51. isopentadecanoyl-CDPdiacylglycerol:sn-glycerol-3-phosphate 3-phosphatidyltransferase (rxn10262_c), EC 2.7.8.5
   Glycerol-3-phosphate + CDP-1,2-diisopentadecanoylglycerol <-> CMP + Diisopentadecanoylphosphatidylglycerophosphate  (cytosol)
   Genes: 1580__SBML_DOTBSBML_DOT__peg_._1138

52. anteisopentadecanoyl-CDPdiacylglycerol:sn-glycerol-3-phosphate 3-phosphatidyltransferase (rxn10263_c), EC 2.7.8.5
   Glycerol-3-phosphate + CDP-1,2-dianteisopentadecanoylglycerol <-> CMP + Dianteisopentadecanoylphosphatidylglycerophosphate  (cytosol)
   Genes: 1580__SBML_DOTBSBML_DOT__peg_._1138

53. Phosphatidylglycerol synthase (n-C16:0) (rxn09111_c), EC 2.7.8.5
   Glycerol-3-phosphate + CDP-1,2-dihexadecanoylglycerol <-> CMP + Phosphatidylglycerophosphate dihexadecanoyl  (cytosol)
   Genes: 1580__SBML_DOTBSBML_DOT__peg_._1138

54. Phosphatidylglycerol synthase (n-C18:1) (rxn09114_c), EC 2.7.8.5
   Glycerol-3-phosphate + CDP-1,2-dioctadec-11-enoylglycerol <-> CMP + Phosphatidylglycerophosphate dioctadec-11-enoyl  (cytosol)
   Genes: 1580__SBML_DOTBSBML_DOT__peg_._1138

55. isohexadecanoyl-CDPdiacylglycerol:sn-glycerol-3-phosphate 3-phosphatidyltransferase (rxn10264_c), EC 2.7.8.5
   Glycerol-3-phosphate + CDP-1,2-diisohexadecanoylglycerol <-> CMP + Diisohexadecanoylphosphatidylglycerophosphate  (cytosol)
   Genes: 1580__SBML_DOTBSBML_DOT__peg_._1138

56. Phosphatidylglycerol synthase (n-C18:0) (rxn09113_c), EC 2.7.8.5
   Glycerol-3-phosphate + CDP-1,2-dioctadecanoylglycerol <-> CMP + Phosphatidylglycerophosphate dioctadecanoyl  (cytosol)
   Genes: 1580__SBML_DOTBSBML_DOT__peg_._1138

57. Phosphatidylglycerol synthase (n-C14:1) (rxn09110_c), EC 2.7.8.5
   Glycerol-3-phosphate + CDP-1,2-ditetradec-7-enoylglycerol <-> CMP + Phosphatidylglycerophosphate ditetradec-7-enoyl  (cytosol)
   Genes: 1580__SBML_DOTBSBML_DOT__peg_._1138

58. Phosphatidylglycerol synthase (n-C14:0) (rxn09109_c), EC 2.7.8.5
   Glycerol-3-phosphate + CDP-1,2-ditetradecanoylglycerol <-> CMP + Phosphatidylglycerophosphate ditetradecanoyl  (cytosol)
   Genes: 1580__SBML_DOTBSBML_DOT__peg_._1138

59. isoheptadecanoyl-CDPdiacylglycerol:sn-glycerol-3-phosphate 3-phosphatidyltransferase (rxn10259_c), EC 2.7.8.5
   Glycerol-3-phosphate + CDP-1,2-diisoheptadecanoylglycerol <-> CMP + Diisoheptadecanoylphosphatidylglycerophosphate  (cytosol)
   Genes: 1580__SBML_DOTBSBML_DOT__peg_._1138

60. isoheptadecanoyl-Phosphatidylglycerophosphate phosphohydrolase (rxn10265_c), EC 3.1.3.27
   H2O + Diisoheptadecanoylphosphatidylglycerophosphate -> Phosphate + H+ + Diisoheptadecanoylphosphatidylglycerol  (cytosol)

61. isoheptadecanoyl-cardiolipin synthase (rxn10337_c)
   2 Diisoheptadecanoylphosphatidylglycerol -> Glycerol + Isoheptadecanoylcardiolipin (B. subtilis)  (cytosol)

62. isotetradecanoyl-CDPdiacylglycerol:sn-glycerol-3-phosphate 3-phosphatidyltransferase (rxn10261_c), EC 2.7.8.5
   Glycerol-3-phosphate + CDP-1,2-diisotetradecanoylglycerol <-> CMP + Diisotetradecanoylphosphatidylglycerophosphate  (cytosol)
   Genes: 1580__SBML_DOTBSBML_DOT__peg_._1138

63. Phosphatidylglycerol synthase (n-C12:0) (rxn09108_c), EC 2.7.8.5
   Glycerol-3-phosphate + CDP-1,2-didodecanoylglycerol <-> CMP + Phosphatidylglycerophosphate didodecanoyl  (cytosol)
   Genes: 1580__SBML_DOTBSBML_DOT__peg_._1138

64. Phosphatidylglycerol synthase (n-C16:1) (rxn09112_c), EC 2.7.8.5
   Glycerol-3-phosphate + CDP-1,2-dihexadec-9-enoylglycerol <-> CMP + Phosphatidylglycerophosphate dihexadec-9-enoyl  (cytosol)
   Genes: 1580__SBML_DOTBSBML_DOT__peg_._1138

65. Lysophospholipase L2 (2-acylglycerophosphotidate, n-C18:0) (rxn08822_c), EC 3.1.1.5
   2 H+ + Glycerol-3-phosphate + ocdca -> H2O + 2-octadecanoyl-sn-glycerol 3-phosphate  (cytosol)

66. Phospholipase A1 (phosphatidate, n-C18:0) (periplasm) (rxn09128_c), EC 3.1.1.32
   H+ + ocdca + 2-octadecanoyl-sn-glycerol 3-phosphate -> H2O + 1,2-dioctadecanoyl-sn-glycerol 3-phosphate  (cytosol)

67. CDP-diacylglycerol synthetase (n-C18:0) (rxn08311_c), EC 2.7.7.41
   CTP + 1,2-dioctadecanoyl-sn-glycerol 3-phosphate <-> PPi + H+ + CDP-1,2-dioctadecanoylglycerol  (cytosol)
   Genes: 1580__SBML_DOTBSBML_DOT__peg_._1688

68. diacylglycerol kinase (n-C18:0) (rxn08299_c), EC 2.7.1.107
   ATP + 1,2-Diacyl-sn-glycerol dioctadecanoyl <-> ADP + 1,2-dioctadecanoyl-sn-glycerol 3-phosphate  (cytosol)
   Genes: 1580__SBML_DOTBSBML_DOT__peg_._1559

69. anteisoheptadecanoyl-glycerol-3-phosphate O-acyltransferase (rxn10206_c), EC 2.3.1.15
   Glycerol-3-phosphate + fa12coa -> CoA + 1-anteisoheptadecanoyl-sn-glycerol 3-phosphate  (cytosol)

70. isoheptadecanoyl-glycerol-3-phosphate O-acyltransferase (rxn10205_c), EC 2.3.1.15
   Glycerol-3-phosphate + fa11coa -> CoA + 1-isoheptadecanoyl-sn-glycerol 3-phosphate  (cytosol)

71. isoheptadecanoyl-1-acylglycerol-3-phosphate O-acyltransferase (rxn10214_c), EC 2.3.1.51
   fa11coa + 1-isoheptadecanoyl-sn-glycerol 3-phosphate -> CoA + H+ + 1,2-diisoheptadecanoyl-sn-glycerol 3-phosphate  (cytosol)

72. isoheptadecanoyl-Diacylglycerol kinase (rxn10253_c), EC 2.7.1.107
   ATP + 1,2-Diisoheptadecanoyl-sn-glycerol <-> ADP + 1,2-diisoheptadecanoyl-sn-glycerol 3-phosphate  (cytosol)
   Genes: 1580__SBML_DOTBSBML_DOT__peg_._1559

73. isoheptadecanoyl-phosphatidate cytidylyltransferase (rxn10220_c), EC 2.7.7.41
   CTP + 1,2-diisoheptadecanoyl-sn-glycerol 3-phosphate <-> PPi + H+ + CDP-1,2-diisoheptadecanoylglycerol  (cytosol)
   Genes: 1580__SBML_DOTBSBML_DOT__peg_._1688

74. isoheptadecanoyl-CDPdiacylglycerol-serine O-phosphatidyltransferase (rxn10226_c), EC 2.7.8.8
   L-Serine + CDP-1,2-diisoheptadecanoylglycerol -> CMP + 2 H+ + Diisoheptadecanoylphosphatidylserine  (cytosol)

75. isoheptadecanoyl-phosphatidylserine decarboxylase (rxn10232_c), EC 4.1.1.65
   2 H+ + Diisoheptadecanoylphosphatidylserine -> CO2 + Diisoheptadecanoylphosphatidylethanolamine  (cytosol)

76. anteisoheptadecanoyl-CDPdiacylglycerol-serine O-phosphatidyltransferase (rxn10227_c), EC 2.7.8.8
   L-Serine + CDP-1,2-dianteisoheptadecanoylglycerol -> CMP + 2 H+ + Dianteisoheptadecanoylphosphatidylserine  (cytosol)

77. anteisoheptadecanoyl-phosphatidylserine decarboxylase (rxn10233_c), EC 4.1.1.65
   2 H+ + Dianteisoheptadecanoylphosphatidylserine -> CO2 + Dianteisoheptadecanoylphosphatidylethanolamine  (cytosol)

78. 12-methyl-tetra-decanoyl-ACP:[acyl-carrier-protein] transferase (rxn05451_c), EC 2.3.1.0
   CoA + 2 H+ + 12-methyl-tetra-decanoyl-ACP <-> fa4coa + ACP  (cytosol)
   Genes: 1580__SBML_DOTBSBML_DOT__peg_._1349

79. 12-methyl-tridecanoyl-ACP:[acyl-carrier-protein] transferase (rxn05455_c), EC 2.3.1.0
   CoA + 2 H+ + 12-methyl-tridecanoyl-ACP <-> fa1coa + ACP  (cytosol)
   Genes: 1580__SBML_DOTBSBML_DOT__peg_._1349

80. 15-methyl-hexa-decanoyl-ACP:[acyl-carrier-protein] transferase (rxn05454_c), EC 2.3.1.0
   CoA + 2 H+ + 15-methyl-hexa-decanoyl-ACP <-> fa11coa + ACP  (cytosol)
   Genes: 1580__SBML_DOTBSBML_DOT__peg_._1349

81. 14-methyl-pentadecanoyl-ACP:[acyl-carrier-protein] transferase (rxn05456_c), EC 2.3.1.0
   CoA + 2 H+ + 14-methyl-pentadecanoyl-ACP <-> fa6coa + ACP  (cytosol)
   Genes: 1580__SBML_DOTBSBML_DOT__peg_._1349

82. 3-methylbutanoyl-CoA:[acyl-carrier-protein] transferase (rxn05383_c), EC 2.3.1.0
   Isovaleryl-CoA + ACP <-> CoA + H+ + isovaleryl-ACP  (cytosol)
   Genes: 1580__SBML_DOTBSBML_DOT__peg_._1349

83. 3-methylbutanoyl-ACP:malonyl-[acyl-carrier-protein] C-acyltransferase (decarboxylating) (rxn05384_c), EC 2.3.1.0
   Malonyl-acyl-carrierprotein- + isovaleryl-ACP -> CO2 + ACP + 5-methyl-3-oxo-hexanoyl-ACP  (cytosol)
   Genes: 1580__SBML_DOTBSBML_DOT__peg_._1347 and 1580__SBML_DOTBSBML_DOT__peg_._1351

84. 5-methyl-3-oxo-hexanoyl-ACP:NADP+ oxidoreductase (rxn05385_c), EC 1.1.1.0
   NADPH + H+ + 5-methyl-3-oxo-hexanoyl-ACP -> NADP + 5-methyl-3-hydroxy-hexanoyl-ACP  (cytosol)

85. 5-methyl-3-hydroxy-hexanoyl-ACP hydro-lyase (rxn05386_c), EC 4.2.1.0
   5-methyl-3-hydroxy-hexanoyl-ACP -> H2O + 5-methyl-trans-hex-2-enoyl-ACP  (cytosol)

86. 5-methyl-trans-hex-2-enoyl-ACP:NAD+ oxidoreductase (A-specific) (rxn05439_c), EC 1.3.1.0
   NADH + H+ + 5-methyl-trans-hex-2-enoyl-ACP -> NAD + 5-methyl-hexanoyl-ACP  (cytosol)
   Genes: 1580__SBML_DOTBSBML_DOT__peg_._1357

87. 5-methyl-hexanoyl-ACP:malonyl-[acyl-carrier-protein] C-acyltransferase (decarboxylating) (rxn05388_c), EC 2.3.1.0
   Malonyl-acyl-carrierprotein- + 5-methyl-hexanoyl-ACP -> CO2 + ACP + 7-methyl-3-oxo-octanoyl-ACP  (cytosol)
   Genes: 1580__SBML_DOTBSBML_DOT__peg_._1347 and 1580__SBML_DOTBSBML_DOT__peg_._1351

88. 7-methyl-3-oxo-octanoyl-ACP:NADP+ oxidoreductase (rxn05389_c), EC 1.1.1.0
   NADPH + H+ + 7-methyl-3-oxo-octanoyl-ACP -> NADP + 7-methyl-3-hydroxy-octanoyl-ACP  (cytosol)

89. 7-methyl-3-hydroxy-octanoyl-ACP hydro-lyase (rxn05390_c), EC 4.2.1.0
   7-methyl-3-hydroxy-octanoyl-ACP -> H2O + 7-methyl-trans-oct-2-enoyl-ACP  (cytosol)

90. 7-methyl-trans-oct-2-enoyl-ACP:NAD+ oxidoreductase (A-specific) (rxn05440_c), EC 1.3.1.0
   NADH + H+ + 7-methyl-trans-oct-2-enoyl-ACP -> NAD + 7-methyl-octanoyl-ACP  (cytosol)
   Genes: 1580__SBML_DOTBSBML_DOT__peg_._1357

91. 7-methyl-octanoyl-ACP:malonyl-[acyl-carrier-protein] C-acyltransferase (decarboxylating) (rxn05392_c), EC 2.3.1.0
   Malonyl-acyl-carrierprotein- + 7-methyl-octanoyl-ACP -> CO2 + ACP + 9-methyl-3-oxo-decanoyl-ACP  (cytosol)
   Genes: 1580__SBML_DOTBSBML_DOT__peg_._1347 and 1580__SBML_DOTBSBML_DOT__peg_._1351

92. 9-methyl-3-oxo-decanoyl-ACP:NADP+ oxidoreductase (rxn05393_c), EC 1.1.1.0
   NADPH + H+ + 9-methyl-3-oxo-decanoyl-ACP -> NADP + 9-methyl-3-hydroxy-decanoyl-ACP  (cytosol)

93. 9-methyl-3-hydroxy-decanoyl-ACP hydro-lyase (rxn05394_c), EC 4.2.1.0
   9-methyl-3-hydroxy-decanoyl-ACP -> H2O + 9-methyl-trans-dec-2-enoyl-ACP  (cytosol)

94. 9-methyl-trans-dec-2-enoyl-ACP:NAD+ oxidoreductase (A-specific) (rxn05441_c), EC 1.3.1.0
   NADH + H+ + 9-methyl-trans-dec-2-enoyl-ACP -> NAD + 9-methyl-decanoyl-ACP  (cytosol)
   Genes: 1580__SBML_DOTBSBML_DOT__peg_._1357

95. 9-methyl-decanoyl-ACP:malonyl-[acyl-carrier-protein] C-acyltransferase (decarboxylating) (rxn05396_c), EC 2.3.1.0
   Malonyl-acyl-carrierprotein- + 9-methyl-decanoyl-ACP -> CO2 + ACP + 11-methyl-3-oxo-dodecanoyl-ACP  (cytosol)
   Genes: 1580__SBML_DOTBSBML_DOT__peg_._1347 and 1580__SBML_DOTBSBML_DOT__peg_._1351

96. 11-methyl-3-oxo-dodecanoyl-ACP:NADP+ oxidoreductase (rxn05397_c), EC 1.1.1.0
   NADPH + H+ + 11-methyl-3-oxo-dodecanoyl-ACP -> NADP + 11-methyl-3-hydroxy-dodecanoyl-ACP  (cytosol)